One subsystem of Path2Models BMID000000140996, a genome-scale metabolic model of Yarrowia lipolytica (strain CLIB 122 / E 150): 16 reactions and 11 genes.
The model assigns no subsystems; reactions are grouped by the KEGG pathway of their KEGG reaction, so a group may be only a fragment of its pathway. Arrows are two-way because the pipeline did not curate directions.

- S-adenosyl-L-homocysteine + 3-Polyprenyl-4-hydroxy-5-methoxybenzoate <=> S-adenosyl-L-methionine + 3-Polyprenyl-4,5-dihydroxybenzoate in the intracellular. S-adenosyl-L-methionine:3-Polyprenyl-4,5-dihydroxylate 5-O-methyltransferase (EC 2.1.1.114), encoded by YALI0B15884g. KEGG R08771.
- H(+) + S-adenosyl-L-homocysteine + 3-all-trans-hexaprenyl-4-hydroxy-5-methoxybenzoate <=> S-adenosyl-L-methionine + 3-all-trans-hexaprenyl-4,5-dihydroxybenzoate in the intracellular. S-adenosyl-L-methionine:3-hexaprenyl-4,5-dihydroxylate O-methyltransferase (EC 2.1.1.114), encoded by YALI0B15884g. KEGG R04711.
- S-adenosyl-L-homocysteine + 2-Polyprenyl-3-methyl-6-methoxy-1,4-benzoquinone <=> S-adenosyl-L-methionine + 2-Polyprenyl-6-methoxy-1,4-benzoquinone in the intracellular. R08774 (EC 2.1.1.201), encoded by YALI0C18205g. KEGG R08774.
- H2O + 2-Polyprenyl-6-methoxy-1,4-benzoquinone <=> dioxygen + 2-Polyprenyl-6-methoxyphenol in the intracellular. R08773 (EC 1.14.13.-), encoded by YALI0A09042g. KEGG R08773.
- CO(2) + homogentisate <=> 3-(4-hydroxyphenyl)pyruvate + dioxygen in the intracellular. 4-Hydroxyphenylpyruvate:oxygen oxidoreductase (hydroxylating,decarboxylating) (EC 1.13.11.27), encoded by YALI0B21846g. KEGG R02521.
- 2-oxoglutarate + L-tyrosine zwitterion <=> 3-(4-hydroxyphenyl)pyruvate + L-glutamate in the intracellular. L-tyrosine:2-oxoglutarate aminotransferase (EC 2.6.1.1, 2.6.1.5, 2.6.1.57, 2.6.1.9), encoded by YALI0E20977g or YALI0B02178g or YALI0F29337g or YALI0E01254g or YALI0C05258g. KEGG R00734.
- H2O + 2-hexaprenyl-6-methoxy-1,4-benzoquinone <=> dioxygen + 2-hexaprenyl-6-methoxyphenol in the intracellular. R04982 (EC 1.14.13.-), encoded by YALI0A09042g. KEGG R04982.
- H2O + NADP(+) + 2-Polyprenyl-3-methyl-5-hydroxy-6-methoxy-1,4-benzoquinone <=> H(+) + dioxygen + NADPH + 2-Polyprenyl-3-methyl-6-methoxy-1,4-benzoquinone in the intracellular. R08775 (EC 1.14.13.-), encoded by YALI0E15224g. KEGG R08775.
- H(+) + H2O + NADP(+) + 2-Hexaprenyl-3-methyl-5-hydroxy-6-methoxy-1,4-benzoquinone <=> H(+) + dioxygen + NADPH + 2-Hexaprenyl-3-methyl-6-methoxy-1,4-benzoquinone in the intracellular. R04984 (EC 1.14.13.-), encoded by YALI0E15224g. KEGG R04984.
- H(+) + S-adenosyl-L-homocysteine + 2-Hexaprenyl-3-methyl-6-methoxy-1,4-benzoquinone <=> S-adenosyl-L-methionine + 2-hexaprenyl-6-methoxy-1,4-benzoquinone in the intracellular. R04983 (EC 2.1.1.201), encoded by YALI0C18205g. KEGG R04983.
- S-adenosyl-L-homocysteine + Ubiquinone <=> S-adenosyl-L-methionine + 2-Polyprenyl-3-methyl-5-hydroxy-6-methoxy-1,4-benzoquinone in the intracellular. R08781 (EC 2.1.1.114, 2.1.1.64), encoded by YALI0B15884g. KEGG R08781.
- Ubiquinone-6 + S-adenosyl-L-homocysteine <=> S-adenosyl-L-methionine + 2-Hexaprenyl-3-methyl-5-hydroxy-6-methoxy-1,4-benzoquinone in the intracellular. S-adenosyl-L-methionine:2-hexaprenyl-3-methyl-5-hydroxy-6-methoxy-1,4-benzoquinone 3-O-methyltransferase (EC 2.1.1.114), encoded by YALI0B15884g. KEGG R02175.
- H(+) + S-adenosyl-L-homocysteine + Ubiquinone-9 <=> S-adenosyl-L-methionine + 3-demethylubiquinone-9 in the intracellular. S-adenosyl-L-methionine:2-nonaprenyl-3-methyl-5-hydroxy-6-methoxy-1,4-benzoquinone 3-O-methyltransferase (EC 2.1.1.64), encoded by YALI0B15884g. KEGG R07235.
- H(+) + diphosphate(3-) + 4-Hydroxy-3-polyprenylbenzoate <=> 4-hydroxybenzoate + all-trans-Polyprenyl diphosphate in the intracellular. Polyisopentenylpyrolinate:4-hydroxybenzoate nonaprenyltransferase (EC 2.5.1.-, 2.5.1.39), encoded by YALI0F05610g. KEGG R05000.
- all-trans-Hexaprenyl diphosphate + 4-hydroxybenzoate <=> diphosphate(3-) + 3-hexaprenyl-4-hydroxybenzoate in the intracellular. R05616 (EC 2.5.1.-, 2.5.1.39), encoded by YALI0F05610g. KEGG R05616.
- H(+) + diphosphate(3-) + nonaprenyl-4-hydroxybenzoate <=> 4-hydroxybenzoate + Solanesyl diphosphate in the intracellular. solanesyl-diphosphate:4-hydroxybenzoate nonaprenyltransferase (EC 2.5.1.39), encoded by YALI0F05610g. KEGG R07273.

Genes: YALI0F05610g, YALI0B15884g, YALI0B21846g, YALI0E20977g, YALI0B02178g, YALI0F29337g, YALI0E01254g, YALI0C05258g, YALI0A09042g, YALI0C18205g, YALI0E15224g

Subsystem: Ubiquinone and other terpenoid-quinone biosynthesis